1249655.3 (emmamglass/PATHGENN): Methane metabolism
Organism: Ehrlichia chaffeensis str. Saint Vincent
4 reactions and 4 genes.
The model file names no subsystems; reactions are grouped by the subsystem or pathway that their identifiers have in BiGG, VMH, KEGG or MetaCyc, so a group may be only a fragment of its pathway.
Identifiers like dao:Desac_2111 are KEGG genes, often of other species, which seem to stand in for this genome's matching genes.

- NADP + Formate => NADPH + CO2 in the cytosol. Formate dehydrogenase (NADP+) (EC 1.17.1.10, 1.2.1.43), encoded by dao:Desac_2111.
- H4MPT + L-Serine <=> 5,10-Methylenetetrahydromethanopterin + H2O + Glycine in the cytosol. 5,10-methylenetetrahydromethanopterin:glycine hydroxymethyltransferase (EC 2.1.2.-, 2.1.2.1), encoded by ech:ECH_0311.
- Glycerone-phosphate + Glyceraldehyde3-phosphate <=> D-fructose-1,6-bisphosphate in the cytosol. Fructose-Bisphosphate Aldolase, Putative (EC 4.1.2.13), encoded by ech:ECH_0097.
- D-fructose-1,6-bisphosphate + H2O <=> Phosphate + D-fructose-6-phosphate in the cytosol. Fructose-1,6-Bisphosphatase, Putative / D-Fructose-1,6-Bisphosphate 1-Phosphohydrolase, Putative / Fbpase, Putative (EC 3.1.3.11), encoded by ech:ECH_0356.